Path2Models BMID000000142138: Valine, leucine and isoleucine biosynthesis
Organism: Francisella tularensis subsp. holarctica F92
21 reactions and 8 genes.
The model assigns no subsystems; reactions are grouped by the KEGG pathway of their KEGG reaction, so a group may be only a fragment of its pathway. Arrows are two-way because the pipeline did not curate directions.

1. R03898, EC 4.2.1.35
   H2O + citraconate(2-) <=> D-erythro-3-methylmalate(2-)  (intracellular)
   Genes: F92_10450 or F92_10455

2. (2R,3S)-3-methylmalate:NAD+ oxidoreductase, EC 1.1.1.85, 1.1.1.n5
   NADH(2-) + CO(2) + 2-oxobutanoate <=> D-erythro-3-methylmalate(2-) + NAD(+)  (intracellular)
   Genes: F92_10440

3. 3-Isopropylmalate:NAD+ oxidoreductase, EC 1.1.1.85
   H(+) + NADH(2-) + (2S)-2-isopropyl-3-oxosuccinate(2-) <=> NAD(+) + (2R,3S)-3-isopropylmalate(2-)  (intracellular)
   Genes: F92_10440

4. 3-Isopropylmalate hydro-lyase, EC 4.2.1.33
   (2R,3S)-3-isopropylmalate(2-) <=> 2-isopropylmaleate(2-) + H2O  (intracellular)
   Genes: F92_10450 or F92_10455

5. 2-Isopropylmalate hydro-lyase, EC 4.2.1.33
   (2S)-2-isopropylmalate(2-) <=> 2-isopropylmaleate(2-) + H2O  (intracellular)
   Genes: F92_10450 or F92_10455

6. L-leucine:NAD+ oxidoreductase (deaminating), EC 1.4.1.9
   H(+) + NADH(2-) + NH4(+) + 4-methyl-2-oxopentanoate <=> L-leucine zwitterion + H2O + NAD(+)  (intracellular)
   Genes: F92_00725

7. L-Leucine:2-oxoglutarate aminotransferase, EC 2.6.1.42, 2.6.1.6, 2.6.1.67
   4-methyl-2-oxopentanoate + L-glutamate <=> L-leucine zwitterion + 2-oxoglutarate  (intracellular)
   Genes: F92_00725

8. L-Valine:2-oxoglutarate aminotransferase, EC 2.6.1.42, 2.6.1.6
   3-methyl-2-oxobutanoate + L-glutamate <=> L-valine zwitterion + 2-oxoglutarate  (intracellular)
   Genes: F92_00725

9. L-Isoleucine:2-oxoglutarate aminotransferase, EC 2.6.1.42, 2.6.1.67
   2-oxoglutarate + L-isoleucine zwitterion <=> (S)-3-methyl-2-oxovalerate + L-glutamate  (intracellular)
   Genes: F92_00725

10. L-Isoleucine:NAD+ oxidoreductase(deaminating), EC 1.4.1.9
   H2O + L-isoleucine zwitterion + NAD(+) <=> H(+) + NADH(2-) + NH4(+) + (S)-3-methyl-2-oxovalerate  (intracellular)
   Genes: F92_00725

11. L-Valine:NAD+ oxidoreductase(deaminating), EC 1.4.1.23, 1.4.1.9
   H(+) + NADH(2-) + NH4(+) + 3-methyl-2-oxobutanoate <=> L-valine zwitterion + H2O + NAD(+)  (intracellular)
   Genes: F92_00725

12. L-Valine:pyruvate aminotransferase, EC 2.6.1.66
   3-methyl-2-oxobutanoate + L-alanine zwitterion <=> L-valine zwitterion + pyruvate  (intracellular)
   Genes: F92_00725

13. pyruvate:2-oxobutanoate acetaldehydetransferase (decarboxylating), EC 2.2.1.6, 4.1.3.18
   H(+) + 2-oxobutanoate + pyruvate <=> (S)-2-hydroxy-2-ethyl-3-oxobutanoate + CO(2)  (intracellular)
   Genes: F92_05040

14. (S)-2-Aceto-2-hydroxybutanoate:NADP+ oxidoreductase (isomerizing), EC 1.1.1.86, 5.4.99.3
   (S)-2-hydroxy-2-ethyl-3-oxobutanoate <=> (R)-3-hydroxy-3-methyl-2-oxopentanoate  (intracellular)
   Genes: F92_05045

15. (R)-2,3-Dihydroxy-3-methylpentanoate:NADP+ oxidoreductase (isomerizing), EC 1.1.1.86
   H(+) + (R)-3-hydroxy-3-methyl-2-oxopentanoate + NADPH <=> (2R,3R)-2,3-dihydroxy-3-methylpentanoate + NADP(+)  (intracellular)
   Genes: F92_05045

16. (R)-2,3-Dihydroxy-3-methylbutanoate:NADP+ oxidoreductase (isomerizing), EC 1.1.1.86
   H(+) + 3-hydroxy-3-methyl-2-oxobutanoate + NADPH <=> NADP(+) + 2,3-dihydroxy-3-methylbutanoate  (intracellular)
   Genes: F92_05045

17. pyruvate:pyruvate acetaldehydetransferase (decarboxylating), EC 2.2.1.6, 4.1.3.18
   H(+) + 2 pyruvate <=> CO(2) + 2-acetyllactate  (intracellular)
   Genes: F92_05040

18. 2-Acetolactate methylmutase, EC 1.1.1.86, 5.4.99.3
   3-hydroxy-3-methyl-2-oxobutanoate <=> 2-acetyllactate  (intracellular)
   Genes: F92_05045

19. R01652, EC 1.1.1.85
   H(+) + (2S)-2-isopropyl-3-oxosuccinate(2-) <=> CO(2) + 4-methyl-2-oxopentanoate  (intracellular)
   Genes: F92_10440

20. acetyl-CoA:3-methyl-2-oxobutanoate C-acetyltransferase (thioester-hydrolysing, carboxymethyl-forming), EC 2.3.3.13, 4.1.3.12
   H2O + acetyl-CoA(4-) + 3-methyl-2-oxobutanoate <=> H(+) + CoA + (2S)-2-isopropylmalate(2-)  (intracellular)
   Genes: F92_00715 or F92_00720

21. (R)-2-Methylmalate hydro-lyase, EC 4.2.1.35
   H2O + citraconate(2-) <=> D-citramalate(2-)  (intracellular)
   Genes: F92_10450 or F92_10455